AGORA 1.03 Fusobacterium nucleatum subsp. animalis 7_1: Vitamin B12 metabolism
Organism: Fusobacterium nucleatum subsp. animalis 7_1
32 reactions and 23 genes.

- ATP + Cobinamide + H+ <-> Adenosyl cobinamide + triphosphate(5-) in the cytosol. Cobinamide adenyltransferase (EC 2.5.1.17), encoded by 457405.3.peg.1279 or 457405.3.peg.1451 or 457405.3.peg.2149.
- Adenosyl cobinamide + ATP -> Adenosyl cobinamide phosphate + ADP + H+ in the cytosol. Adenosyl cobinamide kinase (EC 2.7.1.156), encoded by 457405.3.peg.363.
- Adenosyl cobinamide phosphate + GTP + H+ -> Adenosine-GDP-cobinamide + Diphosphate in the cytosol. Adenosyl cobinamide phosphate guanyltransferase (EC 2.7.7.62), encoded by 457405.3.peg.363.
- Adenosine-GDP-cobinamide + N1-(alpha-D-ribosyl)-5,6-dimethylbenzimidazole -> Adenosylcobalamin + GMP + H+ in the cytosol. Adenosylcobalamin 5-phosphate synthase (EC 2.7.8.26), encoded by 457405.3.peg.364.
- ATP + Cob(I)alamin + H+ <-> Adenosylcobalamin + triphosphate(5-) in the cytosol. cob(I)alamin adenosyltransferase (EC 2.5.1.17), encoded by 457405.3.peg.1279 or 457405.3.peg.1451 or 457405.3.peg.2149.
- Adenosyl cobinamide + GTP -> Adenosyl cobinamide phosphate + GDP + H+ in the cytosol. Adenosyl cobinamide kinase (GTP), encoded by 457405.3.peg.363.
- S-Adenosyl-L-methionine + Precorrin 3B -> S-Adenosyl-L-homocysteine + 3 H+ + Precorrin 4 in the cytosol. precorrin-3B C17-methyltransferase (EC 2.1.1.131), encoded by 457405.3.peg.256.
- S-Adenosyl-L-methionine + Precorrin 4 -> S-Adenosyl-L-homocysteine + H+ + Precorrin 5 in the cytosol. precorrin-4 C11-methyltransferase (EC 2.1.1.133), encoded by 457405.3.peg.247.
- H+ + NADPH + Precorrin 6A -> NADP+ + Precorrin 6B in the cytosol. precorrin-6A reductase (EC 1.3.1.54), encoded by 457405.3.peg.257.
- 2 S-Adenosyl-L-methionine + Precorrin 6B -> 2 S-Adenosyl-L-homocysteine + CO2 + 2 H+ + Precorrin 8 in the cytosol. precorrin-6Y C5,15-methyltransferase (decarboxylating) (EC 2.1.1.132), encoded by 457405.3.peg.239 and 457405.3.peg.241.
- H+ + Precorrin 8 -> Hydrogenobyrinate in the cytosol. precorrin-8X methylmutase (EC 5.4.99.61), encoded by 457405.3.peg.235.
- 2 ATP + 2 L-glutamine + H2O + Hydrogenobyrinate -> 2 ADP + 2 L-glutamate(1-) + H+ + Hydrogenobyrinate a,c diamide + Diphosphate in the cytosol. Hydrogenobyrinate  <=> Hydrogenobyrinate a,c diamide, encoded by 457405.3.peg.233.
- N1-(5-Phospho-alpha-D-ribosyl)-5,6-dimethylbenzimidazole + H2O -> phosphate + N1-(alpha-D-ribosyl)-5,6-dimethylbenzimidazole in the cytosol. alpha-ribazole 5-phosphate phosphatase (EC 3.1.3.73), encoded by 457405.3.peg.365.
- H+ + L-Threonine O-3-phosphate -> D-1-Aminopropan-2-ol O-phosphate + CO2 in the cytosol. threonine-phosphate decarboxylase, encoded by 457405.3.peg.232.
- adenosyl-cobyric acid + D-1-Aminopropan-2-ol O-phosphate + ATP -> Adenosyl cobinamide phosphate + ADP + H+ + phosphate in the cytosol. adenosylcobinamide-phosphate synthase (EC 6.3.1.10), encoded by 457405.3.peg.230.
- 2 S-Adenosyl-L-methionine + Uroporphyrinogen III -> 2 S-Adenosyl-L-homocysteine + dihydrosirohydrochlorin + H+ in the cytosol. uroporphyrinogen methyltransferase (EC 2.1.1.107), encoded by 457405.3.peg.506.
- S-Adenosyl-L-methionine + dihydrosirohydrochlorin -> S-Adenosyl-L-homocysteine + H+ + Precorrin 3 A in the cytosol. precorrin-2 C20-methyltransferase (EC 2.1.1.130), encoded by 457405.3.peg.245.
- dihydrosirohydrochlorin + NAD+ -> H+ + NADH + sirohydrochlorin in the cytosol. sirohydrochlorin dehydrogenase (NAD) (EC 1.3.1.76), encoded by 457405.3.peg.506 or 457405.3.peg.846.
- Co2+ + sirohydrochlorin -> cobalt-precorrin 2 + H+ in the cytosol. sirohydrochlorin cobaltochelatase, irreversible, encoded by 457405.3.peg.1322.
- S-Adenosyl-L-methionine + cobalt-precorrin 2 -> S-Adenosyl-L-homocysteine + cobalt-precorrin 3 + H+ in the cytosol. precorrin-2 C20-methyltransferase (EC 2.1.1.151), encoded by 457405.3.peg.245.
- S-Adenosyl-L-methionine + cobalt-precorrin 3 -> S-Adenosyl-L-homocysteine + cobalt-precorrin 4 in the cytosol. precorrin-3B C17-methyltransferase (EC 2.1.1.131), encoded by 457405.3.peg.256.
- S-Adenosyl-L-methionine + cobalt-precorrin 4 -> S-Adenosyl-L-homocysteine + cobalt-precorrin 5 + H+ in the cytosol. precorrin-4 C11-methyltransferase (EC 2.1.1.133), encoded by 457405.3.peg.247.
- S-Adenosyl-L-methionine + cobalt-precorrin 5 + H2O -> acetaldehyde + S-Adenosyl-L-homocysteine + cobalt-precorrin 6 + H+ in the cytosol. precorrin-5 C1-methyltransferase (EC 2.1.1.-), encoded by 457405.3.peg.238.
- cobalt-precorrin 6 + H+ + NADPH -> cobalt-dihydro-precorrin 6 + NADP+ in the cytosol. precorrin-6A reductase (EC 1.3.1.54), encoded by 457405.3.peg.257.
- 2 S-Adenosyl-L-methionine + cobalt-dihydro-precorrin 6 -> 2 S-Adenosyl-L-homocysteine + CO2 + cobalt-precorrin 8 + H+ in the cytosol. precorrin-6Y C5,15-methyltransferase (decarboxylating) (EC 2.1.1.132), encoded by 457405.3.peg.239.
- cobalt-precorrin 8 <-> Cobyrinate in the cytosol. precorrin-8X methylmutase (EC 5.4.99.60), encoded by 457405.3.peg.235.
- 2 ATP + Cobyrinate + 2 L-glutamine + H2O -> 2 ADP + Cob(II)yrinate a,c diamide + 2 L-glutamate(1-) + H+ + Diphosphate in the cytosol. Cob(II)yrinate a,c-diamide synthase (glutamine-hydrolysing), encoded by 457405.3.peg.233.
- 2 Cob(II)yrinate a,c diamide + NADH -> 2 Cob(I)yrinate a,c diamide + H+ + NAD+ in the cytosol. cob(II)yrinic acid a,c-diamide reductase, encoded by 457405.3.peg.233.
- ATP + Cob(I)yrinate a,c diamide + H+ -> Adenosyl cobyrinate diamide + triphosphate(5-) in the cytosol. cob(I)yrinic acid a,c-diamide adenosyltransferase (EC 2.5.1.17), encoded by 457405.3.peg.1279 or 457405.3.peg.1451 or 457405.3.peg.2149.
- Adenosyl cobyrinate diamide + 4 ATP + 4 L-glutamine + 4 H2O -> adenosyl-cobyric acid + 4 ADP + 4 L-glutamate(1-) + 4 H+ + 4 phosphate in the cytosol. adenosylcobyric acid synthase (glutamine-hydrolysing) (EC 6.3.5.10), encoded by (457405.3.peg.2254 and 457405.3.peg.2255) or 457405.3.peg.228.
- adenosyl-cobyric acid + 1-Aminopropan-2-ol + ATP -> Adenosyl cobinamide + ADP + H+ + phosphate in the cytosol. adenosylcobinamide-phosphate synthase (EC 6.3.1.10), encoded by 457405.3.peg.230.
- Fe2+ + sirohydrochlorin -> 3 H+ + Siroheme in the cytosol. sirohydrochlorin ferrochelatase (EC 4.99.1.4), encoded by 457405.3.peg.846.

Genes: 457405.3.peg.363, 457405.3.peg.230, 457405.3.peg.2254, 457405.3.peg.2255, 457405.3.peg.228, 457405.3.peg.364, 457405.3.peg.1279, 457405.3.peg.1451, 457405.3.peg.2149, 457405.3.peg.245, 457405.3.peg.256, 457405.3.peg.247, 457405.3.peg.238, 457405.3.peg.239, 457405.3.peg.257, 457405.3.peg.235, 457405.3.peg.233, 457405.3.peg.241, 457405.3.peg.365, 457405.3.peg.1322, 457405.3.peg.506, 457405.3.peg.846, 457405.3.peg.232